One subsystem of Generated from BioCyc Pathway/Genome Database (bernardnguyen/RetSynth), a genome-scale metabolic model of an organism or community that the file does not name: 4 reactions.

1. RXN-7224, EC 1.3.1.51
   2'-hydroxygenistein + NADPH + H+ → dalbergioidin + NADP+  (CCO-CYTOSOL)

2. RXN-7225
   dalbergioidin + dimethylallyl diphosphate → kievitone + diphosphate  (CCO-CYTOSOL)

3. RXN-7226, EC 2.5.1.-
   2'-hydroxygenistein + dimethylallyl diphosphate → 2,3-dehydrokievitone + diphosphate  (CCO-CYTOSOL)

4. RXN-7227
   H+ + 2,3-dehydrokievitone + NADPH → kievitone + NADP+  (CCO-CYTOSOL)

Subsystem: PWY-4681, PWY-3097